A KEGG organism pathway
Organism: Clostridium botulinum F 230613 (Prokaryotes > Bacteria > Clostridia > Clostridium) (part 4 of 5)
Derived from the reference map by orthology, which does not show that the pathway is active here.

Further reactions:
* Malonyl-[acyl-carrier protein] + Hexadecanoyl-[acp] <=> 3-Oxostearoyl-[acp]. Hexadecanoyl-[acp] + Malonyl-[acyl-carrier protein] <=> 3-Oxostearoyl-[acp] + Acyl-carrier protein + CO2 (R07762, EC 2.3.1.179). Catalysed by 3-oxoacyl-[acyl-carrier-protein] synthase II: fabF.
* 3-Oxostearoyl-[acp] <=> (3R)-3-Hydroxyoctadecanoyl-[acyl-carrier protein]. 3-Oxostearoyl-[acp] + NADPH + H+ <=> (3R)-3-Hydroxyoctadecanoyl-[acyl-carrier protein] + NADP+ (R07763, EC 1.1.1.100). Catalysed by 3-oxoacyl-[acyl-carrier protein] reductase: fabG-1, fabG.
* (3R)-3-Hydroxyoctadecanoyl-[acyl-carrier protein] <=> (2E)-Octadecenoyl-[acp]. (3R)-3-Hydroxyoctadecanoyl-[acyl-carrier protein] <=> (2E)-Octadecenoyl-[acp] + H2O (R07764, EC 2.3.1.-, 4.2.1.-). Catalysed by 3-hydroxyacyl-[acyl-carrier-protein] dehydratase: CBF_3789.
* (2E)-Octadecenoyl-[acp] <=> Octadecanoyl-[acyl-carrier protein]. (2E)-Octadecenoyl-[acp] + NADH + H+ <=> Octadecanoyl-[acyl-carrier protein] + NAD+ (R07765, EC 1.3.1.9). Catalysed by enoyl-[acyl-carrier protein] reductase II: CBF_3794.
* CoA <=> Acyl-carrier protein. CoA + Apo-[acyl-carrier protein] <=> Adenosine 3',5'-bisphosphate + Acyl-carrier protein (R01625, EC 2.7.8.7, 2.7.8.-). Catalysed by holo-[acyl-carrier protein] synthase: acpS (CBF_3568); 4'-phosphopantetheinyl transferase: CBF_2647.
* Butanoyl-CoA <=> Acetoacetyl-CoA. Butanoyl-CoA + Acetoacetate <=> Butanoic acid + Acetoacetyl-CoA (R01365, EC 2.8.3.9). Catalysed by acetate CoA/acetoacetate CoA-transferase alpha subunit: CBF_2889; acetate CoA/acetoacetate CoA-transferase beta subunit: CBF_2890.
* Acetoacetyl-CoA <=> Acetoacetate. Acetoacetyl-CoA + Acetate <=> Acetoacetate + Acetyl-CoA (R01359, EC 2.8.3.8). Catalysed by acetate CoA/acetoacetate CoA-transferase alpha subunit: CBF_2889; acetate CoA/acetoacetate CoA-transferase beta subunit: CBF_2890.
* Acetoacetyl-CoA <=> (S)-3-Hydroxybutanoyl-CoA. (S)-3-Hydroxybutanoyl-CoA + NADP+ <=> Acetoacetyl-CoA + NADPH + H+ (R01976, EC 1.1.1.157). Catalysed by 3-hydroxybutyryl-CoA dehydrogenase: hbd.
* Propanoyl-CoA <=> Propanoyl phosphate. Propanoyl-CoA + Orthophosphate <=> Propanoyl phosphate + CoA (R00921, EC 2.3.1.8). Catalysed by phosphate acetyltransferase: pta; putative phosphotransacetylase: CBF_2134.
* L-Glutamate <=> L-Glutamine. L-Glutamine + H2O <=> L-Glutamate + Ammonia (R00256, EC 3.5.1.2, 6.3.5.5). Catalysed by glutaminase: CBF_2850; carbamoyl-phosphate synthase large subunit: carB; carbamoyl-phosphate synthase small subunit: carA.
* 2-Oxoglutaramate <=> 2-Oxoglutarate. 2-Oxoglutaramate + H2O <=> 2-Oxoglutarate + Ammonia (R00269, EC 3.5.1.3). Catalysed by omega-amidase: CBF_1795.
* L-Glutamate <=> D-Glutamate (R00260, EC 5.1.1.3). Catalysed by glutamate racemase: CBF_3750.
* 2-Oxoglutarate <=> L-Glutamate. 2 L-Glutamate + NADP+ <=> L-Glutamine + 2-Oxoglutarate + NADPH + H+ (R00114, EC 1.4.1.13). Catalysed by glutamate synthase (NADPH) small chain: gltA-1, gltA-2.
* 2-Oxoglutarate <=> L-Glutamate. L-Glutamate + NAD+ + H2O <=> 2-Oxoglutarate + Ammonia + NADH + H+ (R00243, EC 1.4.1.2). Catalysed by glutamate dehydrogenase: gluD (CBF_1785).
* (4R)-4-Hydroxy-2-oxoglutarate <=> L-erythro-4-Hydroxyglutamate. L-erythro-4-Hydroxyglutamate + 2-Oxoglutarate <=> (4R)-4-Hydroxy-2-oxoglutarate + L-Glutamate (R05052, EC 2.6.1.1). Catalysed by aspartate aminotransferase: aspB-1, aspB-3; aspartate aminotransferase: CBF_1066.
* Pyridoxine <=> Pyridoxine phosphate. ATP + Pyridoxine <=> ADP + Pyridoxine phosphate (R01909, EC 2.7.1.35). Catalysed by pyridoxine kinase: CBF_1462.
* Glycine <=> L-Threonine. L-Threonine <=> Glycine + Acetaldehyde (R00751, EC 4.1.2.48). Catalysed by threonine aldolase: CBF_2271.
* Ammonia <=> Carbamoyl phosphate. ATP + Ammonia + HCO3- <=> ADP + Carbamoyl phosphate + H2O (R00150, EC 2.7.2.2). Catalysed by carbamate kinase: arcC (CBF_2649).
* Acetaldehyde <=> Acetate. Acetaldehyde + NAD+ + H2O <=> Acetate + NADH + H+ (R00710, EC 1.2.1.3). Catalysed by aldehyde dehydrogenase (NAD+): CBF_1160.
* (S)-Lactate <=> (R)-Lactate (R01450, EC 5.1.2.1). Catalysed by lactate racemase: CBF_1058, CBF_1788, CBF_2071.
* Pyruvate <=> Acetyl-CoA. Acetyl-CoA + Formate <=> CoA + Pyruvate (R00212, EC 2.3.1.54). Catalysed by formate C-acetyltransferase: pfl (CBF_3346).
* Pyruvate <=> (S)-Lactate. (S)-Lactate + NAD+ <=> Pyruvate + NADH + H+ (R00703, EC 1.1.1.27). Catalysed by L-lactate dehydrogenase: CBF_1580.
* Pyruvate <=> (R)-Lactate. (R)-Lactate + NAD+ <=> Pyruvate + NADH + H+ (R00704, EC 1.1.1.28). Catalysed by D-lactate dehydrogenase: ldhA-1 (CBF_3435).
* Pyruvate <=> L-Cysteine. L-Cysteine + H2O <=> Hydrogen sulfide + Pyruvate + Ammonia (R00782, EC 4.4.1.13). Catalysed by cysteine-S-conjugate beta-lyase: metC; cysteine-S-conjugate beta-lyase: CBF_1474, CBF_2015.
* L-Cystine <=> Thiocysteine. L-Cystine + H2O <=> Pyruvate + Ammonia + Thiocysteine (R02408, EC 4.4.1.13). Catalysed by cysteine-S-conjugate beta-lyase: metC; cysteine-S-conjugate beta-lyase: CBF_1474, CBF_2015.
* L-Cysteate <=> 3-Sulfopyruvate. L-Cysteate + 2-Oxoglutarate <=> 3-Sulfopyruvate + L-Glutamate (R02433, EC 2.6.1.1). Catalysed by aspartate aminotransferase: aspB-1, aspB-3; aspartate aminotransferase: CBF_1066.
* D-Alanine <=> D-Alanyl-D-alanine. ATP + 2 D-Alanine <=> ADP + Orthophosphate + D-Alanyl-D-alanine (R01150, EC 6.3.2.4). Catalysed by D-alanine-D-alanine ligase: ddlB (CBF_0506).
* Pyruvate <=> Mercaptopyruvate. Mercaptopyruvate + Thioredoxin <=> Hydrogen sulfide + Pyruvate + Thioredoxin disulfide (R03105, EC 2.8.1.2). Catalysed by thiosulfate/3-mercaptopyruvate sulfurtransferase: CBF_0849, CBF_2670.
* 3-Sulfinylpyruvate <=> 3-Sulfino-L-alanine. 3-Sulfino-L-alanine + 2-Oxoglutarate <=> 3-Sulfinylpyruvate + L-Glutamate (R02619, EC 2.6.1.1). Catalysed by aspartate aminotransferase: aspB-1, aspB-3; aspartate aminotransferase: CBF_1066.
* L-Cysteine + [Enzyme]-cysteine <=> [Enzyme]-S-sulfanylcysteine. [Enzyme]-cysteine + L-Cysteine <=> [Enzyme]-S-sulfanylcysteine + L-Alanine (R07460, EC 2.8.1.7). Catalysed by cysteine desulfurase: iscS-1 (CBF_1237), iscS-2 (CBF_2623).
* 3-Sulfino-L-alanine <=> Hypotaurine. 3-Sulfino-L-alanine <=> Hypotaurine + CO2 (R02466, EC 4.1.1.15). Catalysed by glutamate decarboxylase: CBF_1964.
* Taurine <=> L-Cysteate. L-Cysteate <=> Taurine + CO2 (R01682, EC 4.1.1.15). Catalysed by glutamate decarboxylase: CBF_1964.
* Pyruvate <=> (R)-Lactate. (R)-Lactate + 2 NAD+ + 2 Reduced ferredoxin <=> Pyruvate + 2 NADH + 2 Oxidized ferredoxin (R13049, EC 1.1.1.436). Catalysed by lactate dehydrogenase (NAD+,ferredoxin) subunit LctD: CBF_1061; lactate dehydrogenase (NAD+,ferredoxin) subunit LctC: CBF_1060; lactate dehydrogenase (NAD+,ferredoxin) subunit LctB: CBF_1059.
* Pyruvate <=> (S)-Lactate. (S)-Lactate + 2 NAD+ + 2 Reduced ferredoxin <=> Pyruvate + 2 NADH + 2 Oxidized ferredoxin (R13050, EC 1.1.1.436). Catalysed by lactate dehydrogenase (NAD+,ferredoxin) subunit LctD: CBF_1061; lactate dehydrogenase (NAD+,ferredoxin) subunit LctC: CBF_1060; lactate dehydrogenase (NAD+,ferredoxin) subunit LctB: CBF_1059.
* Mercaptopyruvate <=> L-Cysteine. L-Cysteine + 2-Oxoglutarate <=> Mercaptopyruvate + Glutamate (R00896, EC 2.6.1.1). Catalysed by aspartate aminotransferase: aspB-1, aspB-3; aspartate aminotransferase: CBF_1066.
* Phosphoenolpyruvate <=> Pyruvate. Nucleoside triphosphate + Pyruvate <=> NDP + Phosphoenolpyruvate (R02320, EC 2.7.1.40). Catalysed by pyruvate kinase: pykA.
* Oxaloacetate <=> L-Aspartate. L-Aspartate + H2O + Oxygen <=> Oxaloacetate + Ammonia + Hydrogen peroxide (R00357, EC 1.4.3.16). Catalysed by L-aspartate oxidase: nadB.
* L-Threonine <=> L-Threonine O-3-phosphate. L-Threonine + ATP <=> L-Threonine O-3-phosphate + ADP (R06531, EC 2.7.1.177). Catalysed by L-threonine kinase: CBF_1012.
* L-Threonine O-3-phosphate <=> D-1-Aminopropan-2-ol O-phosphate. L-Threonine O-3-phosphate <=> D-1-Aminopropan-2-ol O-phosphate + CO2 (R06530, EC 4.1.1.81). Catalysed by threonine-phosphate decarboxylase: CBF_0974.
* 2-Oxoglutarate <=> Succinyl-CoA. 2-Oxoglutarate + CoA + NAD+ <=> Succinyl-CoA + CO2 + NADH + H+ (R08549, EC 1.2.1.105). Catalysed by dihydrolipoyl dehydrogenase: lpdA, acoL.
* D-Glutamate <=> D-Glutamine. D-Glutamine + H2O <=> D-Glutamate + Ammonia (R01579, EC 3.5.1.2). Catalysed by glutaminase: CBF_2850.
* 2-Methylpropanoyl-CoA <=> 2-Methylprop-2-enoyl-CoA. 2-Methylpropanoyl-CoA + Acceptor <=> 2-Methylprop-2-enoyl-CoA + Reduced acceptor (R02661, EC 1.3.8.1). Catalysed by butyryl-CoA dehydrogenase: bcd.
* (S)-Methylmalonate semialdehyde <=> Methylmalonate. (S)-Methylmalonate semialdehyde + NAD+ + H2O <=> Methylmalonate + NADH + H+ (R03869, EC 1.2.1.3). Catalysed by aldehyde dehydrogenase (NAD+): CBF_1160.
* L-Phenylalanine <=> N-Acetyl-L-phenylalanine. Acetyl-CoA + L-Phenylalanine <=> CoA + N-Acetyl-L-phenylalanine (R00693, EC 2.3.1.53). Catalysed by L-phenylalanine/L-methionine N-acetyltransferase: CBF_3218.
* GTP <=> Guanosine 3'-diphosphate 5'-triphosphate. ATP + GTP <=> AMP + Guanosine 3'-diphosphate 5'-triphosphate (R00429, EC 2.7.6.5). Catalysed by GTP diphosphokinase / guanosine-3',5'-bis(diphosphate) 3'-diphosphatase: relA (CBF_3107); GTP pyrophosphokinase: CBF_0216.
* Guanosine 3',5'-bis(diphosphate) <=> GDP. Guanosine 3',5'-bis(diphosphate) + H2O <=> GDP + Diphosphate (R00336, EC 3.1.7.2). Catalysed by GTP diphosphokinase / guanosine-3',5'-bis(diphosphate) 3'-diphosphatase: relA.
* GDP <=> GTP. GTP + Pyruvate <=> GDP + Phosphoenolpyruvate (R00430, EC 2.7.1.40). Catalysed by pyruvate kinase: pykA.
* GTP <=> 3',5'-Cyclic GMP. GTP <=> 3',5'-Cyclic GMP + Diphosphate (R00434, EC 4.6.1.1). Catalysed by adenylate cyclase, class 2: CBF_0224.
* Guanine <=> GMP. GMP + Diphosphate <=> Guanine + 5-Phospho-alpha-D-ribose 1-diphosphate (R01229, EC 2.4.2.22, 2.4.2.8). Catalysed by hypoxanthine phosphoribosyltransferase: CBF_3129, hpt-2 (CBF_3709); xanthine phosphoribosyltransferase: xpt-1 (CBF_0355), xpt-2 (CBF_1197).
* Xanthine <=> Xanthosine 5'-phosphate. Xanthosine 5'-phosphate + Diphosphate <=> Xanthine + 5-Phospho-alpha-D-ribose 1-diphosphate (R02142, EC 2.4.2.22, 2.4.2.8). Catalysed by hypoxanthine phosphoribosyltransferase: CBF_3129, hpt-2; xanthine phosphoribosyltransferase: xpt-1, xpt-2.
* Xanthosine 5'-phosphate <=> Xanthosine. Xanthosine 5'-phosphate + H2O <=> Xanthosine + Orthophosphate (R02719, EC 3.1.3.5). Catalysed by 5'/3'-nucleotidase: surE.
* Xanthosine <=> Xanthine. Xanthosine + Orthophosphate <=> Xanthine + alpha-D-Ribose 1-phosphate (R02297, EC 2.4.2.1). Catalysed by purine-nucleoside phosphorylase: punA; purine/pyrimidine-nucleoside phosphorylase: CBF_3312.
* dGTP <=> dGMP. dGTP + H2O <=> dGMP + Diphosphate (R01855, EC 3.6.1.-). Catalysed by XTP/dITP diphosphohydrolase: CBF_3413.
* dGTP <=> Deoxyguanosine. dGTP + H2O <=> Deoxyguanosine + Triphosphate (R01856, EC 3.1.5.1). Catalysed by dGTPase: CBF_2984.
* Deoxyguanosine <=> dGMP. dGMP + H2O <=> Deoxyguanosine + Orthophosphate (R01968, EC 3.1.3.5). Catalysed by 5'/3'-nucleotidase: surE.
* Deoxyguanosine <=> Guanine. Deoxyguanosine + Orthophosphate <=> Guanine + 2-Deoxy-D-ribose 1-phosphate (R01969, EC 2.4.2.1). Catalysed by purine-nucleoside phosphorylase: punA.
* GTP <=> dGTP. GTP + Formate <=> dGTP + CO2 + H2O (R11633, EC 1.1.98.6). Catalysed by ribonucleoside-triphosphate reductase (formate): CBF_0122.
* Folinic acid <=> 5,10-Methenyltetrahydrofolate. ATP + Folinic acid + H+ <=> ADP + Orthophosphate + 5,10-Methenyltetrahydrofolate (R02301, EC 6.3.3.2). Catalysed by 5-formyltetrahydrofolate cyclo-ligase: CBF_2662.
* Tetrahydrofolate <=> 10-Formyltetrahydrofolate. L-Methionyl-tRNA + 10-Formyltetrahydrofolate <=> Tetrahydrofolate + N-Formylmethionyl-tRNA (R03940, EC 2.1.2.9). Catalysed by methionyl-tRNA formyltransferase: CBF_2561.
* Tetrahydrofolate <=> 5,10-Methenyltetrahydrofolate. 5'-Phosphoribosylglycinamide + 5,10-Methenyltetrahydrofolate + H2O <=> 5'-Phosphoribosyl-N-formylglycinamide + Tetrahydrofolate (R04326, EC 2.1.2.2). Catalysed by phosphoribosylglycinamide formyltransferase 1: purN.
* L-Methionine <=> Methanethiol. O-Acetyl-L-homoserine + Methanethiol <=> L-Methionine + Acetate (R00651, EC 2.5.1.49). Catalysed by O-acetylhomoserine (thiol)-lyase: CBF_1921.
* Thiosulfate <=> Sulfite. Thiosulfate + Cyanide ion <=> Sulfite + Thiocyanate (R01931, EC 2.8.1.1). Catalysed by thiosulfate/3-mercaptopyruvate sulfurtransferase: CBF_0849, CBF_2670.
* P1,P4-Bis(5'-adenosyl)tetraphosphate <=> ADP. P1,P4-Bis(5'-adenosyl)tetraphosphate + H2O <=> 2 ADP (R00125, EC 3.6.1.41). Catalysed by bis(5'-nucleosyl)-tetraphosphatase (symmetrical): CBF_3028.
* Adenosine <=> Adenine. Adenosine + Orthophosphate <=> Adenine + alpha-D-Ribose 1-phosphate (R01561, EC 2.4.2.1). Catalysed by purine-nucleoside phosphorylase: punA; purine-nucleoside/S-methyl-5'-thioadenosine phosphorylase / adenosine deaminase: CBF_2583; purine/pyrimidine-nucleoside phosphorylase: CBF_3312.
* AMP <=> Adenine. AMP + Diphosphate <=> Adenine + 5-Phospho-alpha-D-ribose 1-diphosphate (R00190, EC 2.4.2.7). Catalysed by adenine phosphoribosyltransferase: apt (CBF_3108).
* ATP <=> 3',5'-Cyclic AMP. ATP <=> 3',5'-Cyclic AMP + Diphosphate (R00089, EC 4.6.1.1). Catalysed by adenylate cyclase, class 2: CBF_0224.
* dATP <=> dADP. dATP + Pyruvate <=> dADP + Phosphoenolpyruvate (R01138, EC 2.7.1.40). Catalysed by pyruvate kinase: pykA.
* dADP <=> dAMP. ATP + dAMP <=> ADP + dADP (R01547, EC 2.7.4.3). Catalysed by adenylate kinase: adk.
* dAMP <=> Deoxyadenosine. dAMP + H2O <=> Deoxyadenosine + Orthophosphate (R02088, EC 3.1.3.5). Catalysed by 5'/3'-nucleotidase: surE.
* Deoxyadenosine <=> Adenine. Deoxyadenosine + Orthophosphate <=> Adenine + 2-Deoxy-D-ribose 1-phosphate (R02557, EC 2.4.2.1). Catalysed by purine-nucleoside phosphorylase: punA.
* ATP <=> dATP. ATP + Formate <=> dATP + CO2 + H2O (R11634, EC 1.1.98.6). Catalysed by ribonucleoside-triphosphate reductase (formate): CBF_0122.
* Sulfite <=> Hydrogen sulfide. Sulfite + 3 NADH + 3 H+ <=> Hydrogen sulfide + 3 NAD+ + 3 H2O (R10146). Catalysed by anaerobic sulfite reductase subunit C: arsC; anaerobic sulfite reductase subunit A: asrA; anaerobic sulfite reductase subunit B: asrB.
* L-Methionine <=> Methanethiol. L-Methionine + H2O <=> Methanethiol + Ammonia + 2-Oxobutanoate (R00654, EC 4.4.1.11). Catalysed by methionine-gamma-lyase: megL (CBF_0034).
* L-Methionine <=> L-Methionine S-oxide. L-Methionine + Thioredoxin disulfide + H2O <=> L-Methionine S-oxide + Thioredoxin (R02025, EC 1.8.4.14). Catalysed by L-methionine (R)-S-oxide reductase: CBF_2956.
* Cob(I)yrinate a,c diamide <=> Adenosyl cobyrinate a,c diamide. Cob(I)yrinate a,c diamide + ATP <=> Adenosyl cobyrinate a,c diamide + Triphosphate (R05220, EC 2.5.1.17). Catalysed by cob(I)alamin adenosyltransferase: cobO.
* 1-(5'-Phosphoribosyl)-5-amino-4-imidazolecarboxamide <=> 5-Amino-4-imidazolecarboxyamide. 1-(5'-Phosphoribosyl)-5-amino-4-imidazolecarboxamide + Diphosphate <=> 5-Amino-4-imidazolecarboxyamide + 5-Phospho-alpha-D-ribose 1-diphosphate (R04378, EC 2.4.2.7). Catalysed by adenine phosphoribosyltransferase: apt.
* Hypoxanthine <=> Adenine. Adenine + H2O <=> Hypoxanthine + Ammonia (R01244, EC 3.5.4.2). Catalysed by adenine deaminase: ade (CBF_0335).
* Hypoxanthine <=> Deoxyinosine. Deoxyinosine + Orthophosphate <=> Hypoxanthine + 2-Deoxy-D-ribose 1-phosphate (R02748, EC 2.4.2.1). Catalysed by purine-nucleoside phosphorylase: punA.
* IMP <=> Hypoxanthine. IMP + Diphosphate <=> Hypoxanthine + 5-Phospho-alpha-D-ribose 1-diphosphate (R01132, EC 2.4.2.8). Catalysed by hypoxanthine phosphoribosyltransferase: CBF_3129, hpt-2.
* Dimethylallyl diphosphate <=> tRNA containing 6-isopentenyladenosine. Dimethylallyl diphosphate + tRNA adenine <=> Diphosphate + tRNA containing 6-isopentenyladenosine (R01122, EC 2.5.1.75). Catalysed by tRNA dimethylallyltransferase: miaA (CBF_1772).
* 2-Oxobutanoate <=> Propanoyl-CoA. 2-Oxobutanoate + CoA <=> Propanoyl-CoA + Formate (R06987, EC 2.3.1.54). Catalysed by formate C-acetyltransferase: pfl.
* D-Fructose 1-phosphate <=> Glycerone phosphate. D-Fructose 1-phosphate <=> Glycerone phosphate + D-Glyceraldehyde (R02568, EC 4.1.2.13). Catalysed by fructose-bisphosphate aldolase, class II: fba.
* D-Fructose 1-phosphate <=> D-Fructose 1,6-bisphosphate. ATP + D-Fructose 1-phosphate <=> ADP + D-Fructose 1,6-bisphosphate (R13203, EC 2.7.1.56). Catalysed by 1-phosphofructokinase: CBF_1740.
* D-Fructose <=> D-Fructose 1-phosphate. Protein N(pi)-phospho-L-histidine + D-Fructose <=> Protein histidine + D-Fructose 1-phosphate (R03232, EC 2.7.1.202). Catalysed by fructose PTS system EIIBC or EIIC component: CBF_2044.
* beta-D-Glucose <=> beta-D-Glucose 6-phosphate. ATP + beta-D-Glucose <=> ADP + beta-D-Glucose 6-phosphate (R01600, EC 2.7.1.2). Catalysed by glucokinase: CBF_1665.
* alpha-D-Glucose 6-phosphate <=> alpha-D-Glucose. Protein N(pi)-phospho-L-histidine + D-Glucose <=> Protein histidine + alpha-D-Glucose 6-phosphate (R02738, EC 2.7.1.199). Catalysed by sugar PTS system EIIA component: CBF_0320, CBF_0331, ptbA (CBF_2882); maltose/glucose PTS system EIICB component: CBF_0309, CBF_0329; glucose PTS system EIICBA or EIICB component: CBF_2796.
* CTP <=> CMP. CTP + H2O <=> CMP + Diphosphate (R00515, EC 3.6.1.-). Catalysed by nucleoside triphosphate pyrophosphatase: maf (CBF_3049).
* CMP <=> Cytidine. CMP + H2O <=> Cytidine + Orthophosphate (R00511, EC 3.1.3.5). Catalysed by 5'/3'-nucleotidase: surE.
* Cytidine <=> Uridine. Cytidine + H2O <=> Uridine + Ammonia (R01878, EC 3.5.4.5). Catalysed by cytidine deaminase: CBF_0294, cdd (CBF_2991).
* Uracil <=> Cytosine. Cytosine + H2O <=> Uracil + Ammonia (R00974, EC 3.5.4.1). Catalysed by cytosine/creatinine deaminase: codA (CBF_2109).
* Uracil <=> Pseudouridine 5'-phosphate. Uracil + D-Ribose 5-phosphate <=> Pseudouridine 5'-phosphate + H2O (R01055, EC 4.2.1.70). Catalysed by pseudouridylate synthase: CBF_1224.
* Cytidine <=> Cytosine. Cytidine + Orthophosphate <=> Cytosine + alpha-D-Ribose 1-phosphate (R02296, EC 2.4.2.2). Catalysed by pyrimidine-nucleoside phosphorylase: CBF_1847; purine/pyrimidine-nucleoside phosphorylase: CBF_3312.
* CMP <=> Cytidine. ATP + Cytidine <=> ADP + CMP (R00513, EC 2.7.1.48). Catalysed by uridine kinase: CBF_0229, udk (CBF_2609).
* CMP <=> Cytidine. UTP + Cytidine <=> UDP + CMP (R00516). Catalysed by uridine kinase: CBF_0229, udk.
* CMP <=> Cytidine. GTP + Cytidine <=> GDP + CMP (R00517, EC 2.7.1.48). Catalysed by uridine kinase: CBF_0229, udk.
* CMP <=> Cytidine. dATP + Cytidine <=> dADP + CMP (R01548). Catalysed by uridine kinase: CBF_0229, udk.
* CMP <=> Cytidine. dGTP + Cytidine <=> dGDP + CMP (R02091). Catalysed by uridine kinase: CBF_0229, udk.
* CMP <=> Cytidine. dCTP + Cytidine <=> dCDP + CMP (R02371). Catalysed by uridine kinase: CBF_0229, udk.
* CMP <=> Cytidine. dUTP + Cytidine <=> dUDP + CMP (R02372). Catalysed by uridine kinase: CBF_0229, udk.
* CDP <=> CMP. ATP + CMP <=> ADP + CDP (R00512, EC 2.7.4.25). Catalysed by CMP/dCMP kinase: CBF_1782.
* dUDP <=> dUMP. ATP + dUMP <=> ADP + dUDP (R02098, EC 2.7.4.9). Catalysed by dTMP kinase: CBF_0085.
* dUMP <=> dCMP. dCMP + H2O <=> dUMP + Ammonia (R01663, EC 3.5.4.12). Catalysed by dCMP deaminase: CBF_0174.
* dUTP <=> UTP. UTP + Formate <=> dUTP + CO2 + H2O (R11635, EC 1.1.98.6). Catalysed by ribonucleoside-triphosphate reductase (formate): CBF_0122.
* CTP <=> dCTP. CTP + Formate <=> dCTP + CO2 + H2O (R11636, EC 1.1.98.6). Catalysed by ribonucleoside-triphosphate reductase (formate): CBF_0122.
* 5-Aminopentanoate <=> D-Proline (R02825, EC 1.21.4.1). Catalysed by D-proline reductase (dithiol) PrdA: CBF_2512, CBF_2530, CBF_3768; D-proline reductase (dithiol) PrdB: prdB-2 (CBF_3766).
* L-Serine <=> Dehydroalanine. L-Serine <=> Dehydroalanine + H2O (R00590, EC 4.3.1.17). Catalysed by L-serine dehydratase: CBF_1271.
* L-Serine <=> 5,10-Methylenetetrahydromethanopterin. L-Serine + 5,6,7,8-Tetrahydromethanopterin <=> 5,10-Methylenetetrahydromethanopterin + Glycine + H2O (R09099, EC 2.1.2.1). Catalysed by glycine hydroxymethyltransferase: glyA.
* Chitin <=> N-Acetyl-D-glucosamine. Chitin + H2O <=> N-Acetyl-D-glucosamine + Chitin (R01206, EC 3.2.1.14). Catalysed by chitinase: CBF_0789, CBF_1121, CBF_1144, CBF_2874.
* Chitin <=> Chitobiose. Chitin + H2O <=> Chitobiose + Chitin (R02334, EC 3.2.1.14). Catalysed by chitinase: CBF_0789, CBF_1121, CBF_1144, CBF_2874.
* Uroporphyrinogen I <=> Coproporphyrinogen I. Uroporphyrinogen I <=> Coproporphyrinogen I + 4 CO2 (R04972, EC 4.1.1.37). Catalysed by uroporphyrinogen decarboxylase: CBF_2282.
* Hydroxyproline <=> L-1-Pyrroline-3-hydroxy-5-carboxylate. Hydroxyproline + NAD+ <=> L-1-Pyrroline-3-hydroxy-5-carboxylate + NADH + H+ (R03291, EC 1.5.1.2). Catalysed by pyrroline-5-carboxylate reductase: proC.
* Hydroxyproline <=> L-1-Pyrroline-3-hydroxy-5-carboxylate. Hydroxyproline + NADP+ <=> L-1-Pyrroline-3-hydroxy-5-carboxylate + NADPH + H+ (R03293, EC 1.5.1.2). Catalysed by pyrroline-5-carboxylate reductase: proC.
* Hydroxyproline <=> (S)-1-Pyrroline-5-carboxylate. Hydroxyproline <=> (S)-1-Pyrroline-5-carboxylate + H2O (R11819, EC 4.2.1.172). Catalysed by trans-4-hydroxy-L-proline dehydratase: CBF_3314.
* L-Proline <=> D-Proline (R01255, EC 5.1.1.4). Catalysed by proline racemase: CBF_2523.
* alpha-D-Ribose 1-phosphate <=> D-Ribose 5-phosphate (R01057, EC 5.4.2.2). Catalysed by phosphoglucomutase: CBF_3163, CBF_3813.
* UMP <=> UTP. UTP + H2O <=> UMP + Diphosphate (R00662, EC 3.6.1.-). Catalysed by nucleoside triphosphate pyrophosphatase: maf.
* UMP <=> Uridine. UMP + H2O <=> Uridine + Orthophosphate (R00963, EC 3.1.3.5). Catalysed by 5'/3'-nucleotidase: surE.
* UMP <=> Uracil. UMP + Diphosphate <=> Uracil + 5-Phospho-alpha-D-ribose 1-diphosphate (R00966, EC 2.4.2.9). Catalysed by uracil phosphoribosyltransferase: upp (CBF_0173); pyrimidine operon attenuation protein / uracil phosphoribosyltransferase: pyrR-1 (CBF_1540), CBF_2862.
* UMP <=> Uridine. UTP + Uridine <=> UDP + UMP (R00967). Catalysed by uridine kinase: CBF_0229, udk.
* UMP <=> Uridine. GTP + Uridine <=> GDP + UMP (R00968, EC 2.7.1.48). Catalysed by uridine kinase: CBF_0229, udk.
* UMP <=> Uridine. ITP + Uridine <=> IDP + UMP (R00970). Catalysed by uridine kinase: CBF_0229, udk.
* UMP <=> Uridine. dGTP + Uridine <=> dGDP + UMP (R01880). Catalysed by uridine kinase: CBF_0229, udk.
* UMP <=> Uridine. dTTP + Uridine <=> dTDP + UMP (R02097). Catalysed by uridine kinase: CBF_0229, udk.
* UMP <=> Uridine. dCTP + Uridine <=> dCDP + UMP (R02327). Catalysed by uridine kinase: CBF_0229, udk.
* UMP <=> Uridine. dUTP + Uridine <=> dUDP + UMP (R02332). Catalysed by uridine kinase: CBF_0229, udk.
* Thiamin diphosphate <=> Thiamin monophosphate. Thiamin diphosphate + H2O <=> Thiamin monophosphate + Orthophosphate (R00615, EC 3.6.1.15, 3.6.1.-). Catalysed by nucleoside-triphosphatase: CBF_2942; ribosome biogenesis GTPase / thiamine phosphate phosphatase: rsgA.
* Thiamin diphosphate <=> Thiamin triphosphate. Thiamin diphosphate + ADP <=> Thiamin triphosphate + AMP (R11319, EC 2.7.4.3). Catalysed by adenylate kinase: adk.
* 1-Phosphatidyl-D-myo-inositol <=> Inositol 1-phosphate. 1-Phosphatidyl-D-myo-inositol + H2O <=> Inositol 1-phosphate + 1,2-Diacyl-sn-glycerol (R03332, EC 3.1.4.3). Catalysed by phospholipase C: CBF_2691.
* meso-2,6-Diaminoheptanedioate <=> UDP-N-acetylmuramoyl-L-alanyl-gamma-D-glutamyl-meso-2,6-diaminopimelate. ATP + UDP-N-acetylmuramoyl-L-alanyl-D-glutamate + meso-2,6-Diaminoheptanedioate <=> ADP + Orthophosphate + UDP-N-acetylmuramoyl-L-alanyl-gamma-D-glutamyl-meso-2,6-diaminopimelate (R02788, EC 6.3.2.13). Catalysed by UDP-N-acetylmuramoyl-L-alanyl-D-glutamate--2,6-diaminopimelate ligase: murE (CBF_1520).
* UDP-N-acetylmuramoyl-L-alanyl-gamma-D-glutamyl-meso-2,6-diaminopimelate <=> UDP-N-acetylmuramoyl-L-alanyl-D-glutamyl-6-carboxy-L-lysyl-D-alanyl-D-alanine. ATP + UDP-N-acetylmuramoyl-L-alanyl-gamma-D-glutamyl-meso-2,6-diaminopimelate + D-Alanyl-D-alanine <=> ADP + Orthophosphate + UDP-N-acetylmuramoyl-L-alanyl-D-glutamyl-6-carboxy-L-lysyl-D-alanyl-D-alanine (R04617, EC 6.3.2.10). Catalysed by UDP-N-acetylmuramoyl-tripeptide--D-alanyl-D-alanine ligase: murF (CBF_1521).
* UDP-N-acetylmuramoyl-L-alanyl-D-glutamyl-6-carboxy-L-lysyl-D-alanyl-D-alanine <=> Undecaprenyl-diphospho-N-acetylmuramoyl-L-alanyl-D-glutamyl-meso-2,6-diaminopimeloyl-D-alanyl-D-alanine. UDP-N-acetylmuramoyl-L-alanyl-D-glutamyl-6-carboxy-L-lysyl-D-alanyl-D-alanine + di-trans,poly-cis-Undecaprenyl phosphate <=> UMP + Undecaprenyl-diphospho-N-acetylmuramoyl-L-alanyl-D-glutamyl-meso-2,6-diaminopimeloyl-D-alanyl-D-alanine (R05630, EC 2.7.8.13). Catalysed by phospho-N-acetylmuramoyl-pentapeptide-transferase: CBF_0936, mraY-2 (CBF_1522).
* Undecaprenyl-diphospho-N-acetylmuramoyl-L-alanyl-D-glutamyl-meso-2,6-diaminopimeloyl-D-alanyl-D-alanine <=> Undecaprenyl-diphospho-N-acetylmuramoyl-(N-acetylglucosamine)-L-alanyl-D-glutamyl-meso-2,6-diaminopimeloyl-D-alanyl-D-alanine. Undecaprenyl-diphospho-N-acetylmuramoyl-L-alanyl-D-glutamyl-meso-2,6-diaminopimeloyl-D-alanyl-D-alanine + UDP-N-acetyl-alpha-D-glucosamine <=> Undecaprenyl-diphospho-N-acetylmuramoyl-(N-acetylglucosamine)-L-alanyl-D-glutamyl-meso-2,6-diaminopimeloyl-D-alanyl-D-alanine + UDP (R05032, EC 2.4.1.227). Catalysed by UDP-N-acetylglucosamine--N-acetylmuramyl-(pentapeptide) pyrophosphoryl-undecaprenol N-acetylglucosamine transferase: CBF_2803.
* Sucrose <=> D-Glucose + D-Fructose. Sucrose + H2O <=> D-Fructose + D-Glucose (R00801, EC 3.2.1.20). Catalysed by alpha-glucosidase: CBF_1666.
* alpha,alpha'-Trehalose 6-phosphate <=> D-Glucose. H2O + alpha,alpha'-Trehalose 6-phosphate <=> D-Glucose + D-Glucose 6-phosphate (R00837, EC 3.2.1.122, 3.2.1.93). Catalysed by trehalose-6-phosphate hydrolase: treC (CBF_2040); maltose-6'-phosphate glucosidase: CBF_0319, glvA-3 (CBF_0330).
* D-Glucuronolactone <=> D-Glucarate. D-Glucuronolactone + NAD+ + 2 H2O <=> D-Glucarate + NADH + H+ (R02957, EC 1.2.1.3). Catalysed by aldehyde dehydrogenase (NAD+): CBF_1160.
* Indole-3-acetaldehyde <=> Indole-3-acetate. Indole-3-acetaldehyde + NAD+ + H2O <=> Indole-3-acetate + NADH + H+ (R02678, EC 1.2.1.3). Catalysed by aldehyde dehydrogenase (NAD+): CBF_1160.
* Nicotinate D-ribonucleotide <=> Nicotinate. Nicotinate D-ribonucleotide + Diphosphate + ADP + Orthophosphate <=> Nicotinate + 5-Phospho-alpha-D-ribose 1-diphosphate + ATP + H2O + H+ (R01724, EC 6.3.4.21). Catalysed by nicotinate phosphoribosyltransferase: CBF_1485.
* Nicotinate <=> Nicotinamide. Nicotinamide + H2O <=> Nicotinate + Ammonia (R01268, EC 3.5.1.19). Catalysed by nicotinamidase/pyrazinamidase: CBF_1192.
* Nicotinate D-ribonucleotide <=> Deamino-NAD+. Deamino-NAD+ + H2O <=> AMP + Nicotinate D-ribonucleotide (R03004, EC 3.6.1.22). Catalysed by NAD+ diphosphatase: CBF_0043.
* Nicotinate D-ribonucleotide <=> Nicotinate D-ribonucleoside. Nicotinate D-ribonucleotide + H2O <=> Nicotinate D-ribonucleoside + Orthophosphate (R03346, EC 3.1.3.5). Catalysed by 5'/3'-nucleotidase: surE.
* Nicotinate D-ribonucleoside <=> Nicotinate. Nicotinate D-ribonucleoside + Orthophosphate <=> Nicotinate + alpha-D-Ribose 1-phosphate + H+ (R02295, EC 2.4.2.1). Catalysed by purine-nucleoside phosphorylase: punA.
* NAD+ <=> Nicotinamide. NAD+ + Histone N6-acetyl-L-lysine + H2O <=> Nicotinamide + Histone-L-lysine + O-Acetyl-ADP-ribose + H+ (R10633, EC 2.3.1.286). Catalysed by NAD-dependent protein deacetylase/lipoamidase: CBF_0077.
* NAD+ <=> Nicotinamide. NAD+ + Protein N6-acetyl-L-lysine + H2O <=> Nicotinamide + Protein lysine + O-Acetyl-ADP-ribose + H+ (R10634, EC 2.3.1.286). Catalysed by NAD-dependent protein deacetylase/lipoamidase: CBF_0077.
* dGDP <=> dGTP. dGTP + Pyruvate <=> dGDP + Phosphoenolpyruvate (R01858, EC 2.7.1.40). Catalysed by pyruvate kinase: pykA.
* dGDP <=> dGMP. ATP + dGMP <=> ADP + dGDP (R02090, EC 2.7.4.8). Catalysed by guanylate kinase: gmk.
* dCDP <=> dCMP. ATP + dCMP <=> ADP + dCDP (R01665, EC 2.7.4.25). Catalysed by CMP/dCMP kinase: CBF_1782.
* L-Alanine <=> D-Alanine (R00401, EC 5.1.1.1). Catalysed by alanine racemase: alr-1 (CBF_1716), CBF_3565.
* Formate <=> Oxalate. Oxalate <=> Formate + CO2 (R00522, EC 4.1.1.2). Catalysed by oxalate decarboxylase: CBF_0913.
* L-Citrulline <=> L-Arginine. L-Arginine + H2O <=> L-Citrulline + Ammonia (R00552, EC 3.5.3.6). Catalysed by arginine deiminase: CBF_0096, CBF_1650.
* Pyridoxamine phosphate <=> Pyridoxamine. ATP + Pyridoxamine <=> ADP + Pyridoxamine phosphate (R02493, EC 2.7.1.35). Catalysed by pyridoxine kinase: CBF_1462.
* O-Phospho-L-serine <=> L-Cysteine. O-Phospho-L-serine + Hydrogen sulfide <=> L-Cysteine + Orthophosphate (R07274, EC 2.5.1.47). Catalysed by cysteine synthase: cysK-1, CBF_0784, cysK-2.
* Thiamine <=> 5-(2-Hydroxyethyl)-4-methylthiazole. Thiamine + Pyridine <=> Heteropyrithiamine + 5-(2-Hydroxyethyl)-4-methylthiazole (R02863, EC 2.5.1.2). Catalysed by thiamine pyridinylase: CBF_0826.
* Tryptamine <=> Indole-3-acetaldehyde. Tryptamine + H2O + Oxygen <=> Indole-3-acetaldehyde + Ammonia + Hydrogen peroxide (R02173, EC 1.4.3.4). Catalysed by monoamine oxidase: CBF_1253.
* Thymine <=> Thymidine. Thymidine + Orthophosphate <=> Thymine + 2-Deoxy-D-ribose 1-phosphate (R01570, EC 2.4.2.2). Catalysed by pyrimidine-nucleoside phosphorylase: CBF_1847; purine/pyrimidine-nucleoside phosphorylase: CBF_3312.
* Thymidine <=> dTMP. ATP + Thymidine <=> ADP + dTMP (R01567, EC 2.7.1.21). Catalysed by thymidine kinase: tdk (CBF_0164).
* dTTP <=> dTMP. dTTP + H2O <=> dTMP + Diphosphate (R11323, EC 3.6.1.-). Catalysed by nucleoside triphosphate pyrophosphatase: maf.
* Thymidine <=> dTMP. dTMP + H2O <=> Thymidine + Orthophosphate (R01569, EC 3.1.3.5). Catalysed by 5'/3'-nucleotidase: surE.
* 7,8-Diaminononanoate <=> 8-Amino-7-(carboxyamino)nonanoate. 7,8-Diaminononanoate + CO2 <=> 8-Amino-7-(carboxyamino)nonanoate (R12933, EC 6.3.3.3). Catalysed by dethiobiotin synthetase: bioD.
* Biotin <=> Biotinyl-5'-AMP. ATP + Biotin <=> Diphosphate + Biotinyl-5'-AMP (R01074, EC 6.3.4.15). Catalysed by BirA family transcriptional regulator, biotin operon repressor / biotin---[acetyl-CoA-carboxylase] ligase: birA (CBF_1177).
* Biotinyl-5'-AMP <=> Holo-[carboxylase]. Biotinyl-5'-AMP + Apo-[carboxylase] <=> AMP + Holo-[carboxylase] (R05145, EC 6.3.4.15). Catalysed by BirA family transcriptional regulator, biotin operon repressor / biotin---[acetyl-CoA-carboxylase] ligase: birA.
* HCO3- <=> CO2. HCO3- + H+ <=> CO2 + H2O (R10092, EC 4.2.1.1). Catalysed by carbonic anhydrase: CBF_1544; carbonic anhydrase: CBF_0577.
* Maltose <=> D-Glucose. Maltose + H2O <=> 2 D-Glucose (R00028, EC 3.2.1.20). Catalysed by alpha-glucosidase: CBF_1666.
* Tyramine <=> 4-Hydroxyphenylacetaldehyde. Tyramine + H2O + Oxygen <=> 4-Hydroxyphenylacetaldehyde + Ammonia + Hydrogen peroxide (R02382, EC 1.4.3.4). Catalysed by monoamine oxidase: CBF_1253.
* N-Acylsphingosine <=> Glucosylceramide. Glucosylceramide + H2O <=> D-Glucose + N-Acylsphingosine (R01498, EC 3.2.1.45). Catalysed by glucosylceramidase: CBF_1256.
* Trimethylamine <=> Betaine. Acetyl phosphate + Trimethylamine + Thioredoxin disulfide + H2O <=> Betaine + Orthophosphate + Thioredoxin (R07228, EC 1.21.4.4). Catalysed by glycine/sarcosine/betaine reductase complex component A: grdA (CBF_1319), grdA (CBF_1320); glycine/sarcosine/betaine reductase complex component C subunit alpha: grdD (CBF_1322); glycine/sarcosine/betaine reductase complex component C subunit beta: grdC (CBF_1321).

The pathway described above: Metabolic pathways - Clostridium botulinum F 230613
KEGG pathway cbm01100
